One subsystem of filtered-Reactions.tbl (DriesClose/Validation-PaRMMoSaHN), a genome-scale metabolic model of an organism or community that the file does not name: 14 reactions and 2 genes.

1. citrate hydroxymutase, EC 4.2.1.3, 4.2.1.4
   Citrate <=> Isocitrate  (cytosol)
   Genes: EABAIN_03350
   KEGG R01324; MetaNetX MNXR95384

2. Isocitrate:NADP+ oxidoreductase (decarboxylating), EC 1.1.1.42
   NADP + Isocitrate => CO2 + 2-Oxoglutarate + NADPH  (cytosol)
   Genes: EABAIN_03355
   KEGG R00267; MetaNetX MNXR100781

3. Isocitrate:NADP+ oxidoreductase (decarboxylating), EC 1.1.1.42
   NADP + Isocitrate <=> H+ + NADPH + Oxalosuccinate  (cytosol)
   Genes: EABAIN_03355
   KEGG R01899; MetaNetX MNXR105340

4. oxalosuccinate carboxy-lyase (2-oxoglutarate-forming), EC 1.1.1.42
   H+ + Oxalosuccinate => CO2 + 2-Oxoglutarate  (cytosol)
   Genes: EABAIN_03355
   KEGG R00268; MetaNetX MNXR105305

5. Isocitrate:NADP+ oxidoreductase, EC 1.1.1.42
   NADP + D-threo-Isocitric acid <=> H+ + NADPH + Oxalosuccinate  (cytosol)
   Genes: EABAIN_03355

6. Isocitrate:NADP+ oxidoreductase, EC 1.1.1.42
   NADP + D-erythro-Isocitric acid <=> H+ + NADPH + Oxalosuccinate  (cytosol)
   Genes: EABAIN_03355

7. isocitrate hydro-lyase (cis-aconitate-forming), EC 4.2.1.3, 4.2.1.4
   Isocitrate <=> H2O + cis-Aconitate  (cytosol)
   Genes: EABAIN_03350
   KEGG R01900; MetaNetX MNXR95387

8. citrate hydro-lyase (cis-aconitate-forming), EC 4.2.1.3, 4.2.1.4
   Citrate <=> H2O + cis-Aconitate  (cytosol)
   Genes: EABAIN_03350
   KEGG R01325; MetaNetX MNXR95386

9. isocitrate hydro-lyase (cis-aconitate-forming), EC 4.2.1.3, 4.2.1.4
   D-threo-Isocitric acid <=> H2O + cis-Aconitate  (cytosol)
   Genes: EABAIN_03350

10. isocitrate hydro-lyase (cis-aconitate-forming), EC 4.2.1.3, 4.2.1.4
   D-erythro-Isocitric acid <=> H2O + cis-Aconitate  (cytosol)
   Genes: EABAIN_03350

11. citrate hydroxymutase, EC 4.2.1.3, 4.2.1.4
   Citrate <=> D-threo-Isocitric acid  (cytosol)
   Genes: EABAIN_03350

12. Isocitrate:NADP+ oxidoreductase (decarboxylating), EC 1.1.1.42
   NADP + D-threo-Isocitric acid => CO2 + 2-Oxoglutarate + NADPH  (cytosol)
   Genes: EABAIN_03355

13. citrate hydroxymutase, EC 4.2.1.3, 4.2.1.4
   Citrate <=> D-erythro-Isocitric acid  (cytosol)
   Genes: EABAIN_03350

14. Isocitrate:NADP+ oxidoreductase (decarboxylating), EC 1.1.1.42
   NADP + D-erythro-Isocitric acid => CO2 + 2-Oxoglutarate + NADPH  (cytosol)
   Genes: EABAIN_03355

Genes: EABAIN_03355, EABAIN_03350

Subsystem: TCA cycle I (prokaryotic)